AGORA2 Escherichia coli KTE16: Thiamine metabolism
Organism: Escherichia coli KTE16
15 reactions and 24 genes.

reaction | equation | compartment | EC | gene rule | PMID
AHMMPS: 4-amino-5-hydroxymethyl-2-methylpyrimidine synthetase | 5-amino-1-(5-phospho-D-ribosyl)imidazole + H2O → 4-Amino-5-hydroxymethyl-2-methylpyrimidine + glycolaldehyde + 0.5 O2 + phosphate | cytosol | - | WCY_RS23375 | -
HMPK1: hydroxymethylpyrimidine kinase (ATP) | 4-Amino-5-hydroxymethyl-2-methylpyrimidine + ATP → 4-Amino-2-methyl-5-phosphomethylpyrimidine + ADP + H+ | cytosol | 2.7.1.49 | WCY_RS09885 | -
PMPK: phosphomethylpyrimidine kinase | 4-Amino-2-methyl-5-phosphomethylpyrimidine + ATP → 2-Methyl-4-amino-5-hydroxymethylpyrimidine diphosphate + ADP | cytosol | 2.7.4.7 | 1169335.3.2969_18.peg | -
TMPPP: thiamine-phosphate diphosphorylase | 2-Methyl-4-amino-5-hydroxymethylpyrimidine diphosphate + 4-Methyl-5-(2-phosphoethyl)-thiazole + H+ → Diphosphate + Thiamin monophosphate | cytosol | 2.5.1.3 | WCY_RS23380 | -
THMP: Thiamin Phosphatase | H2O + Thiamin monophosphate → phosphate + Thiamin | cytosol | 3.1.3.1, 3.1.3.100, 3.1.3.2 | WP_001350296.1 | -
TMK: thiamine kinase | ATP + Thiamin → ADP + H+ + Thiamin monophosphate | cytosol | 2.7.1.89 | WCY_RS15105 or WP_001116598.1 | -
TMPK: thiamine-phosphate kinase | ATP + Thiamin monophosphate → ADP + Thiamine diphosphate | cytosol | 2.7.4.16 | WCY_RS18610 or WP_000742109.1 | -
TMPPP_1: Thiamine-phosphate diphosphorylase | 2-Methyl-4-amino-5-hydroxymethylpyrimidine diphosphate + 4-Methyl-5-[2-(phosphonooxy)ethyl]-1,3-thiazole-2-carboxylate + 2 H+ ⇌ CO2 + Diphosphate + Thiamin monophosphate | cytosol | - | 1169335.3.143_5.peg | -
TMN: thiaminase | H2O + Thiamin → 4-Amino-5-hydroxymethyl-2-methylpyrimidine + 4-Methyl-5-(2-hydroxyethyl)-thiazole + H+ | cytosol | 3.5.99.2 | WP_001237072.1 or WP_071599929.1 or WP_000766886.1 or WCY_RS17545 | -
HETZK: hydroxyethylthiazole kinase | 4-Methyl-5-(2-hydroxyethyl)-thiazole + ATP → 4-Methyl-5-(2-phosphoethyl)-thiazole + ADP + H+ | cytosol | 2.7.1.50 | WP_001195616.1 or WCY_RS09880 | -
AMPMS2: 4-amino-2-methyl-5-phosphomethylpyrimidine synthetase | 5-amino-1-(5-phospho-D-ribosyl)imidazole + H2O + NAD+ → 4-Amino-2-methyl-5-phosphomethylpyrimidine + 2 Formate + 3 H+ + NADH | cytosol | - | - | -
AMPMS3: 4-amino-2-methyl-5-phosphomethylpyrimidine synthetase | 5-amino-1-(5-phospho-D-ribosyl)imidazole + S-Adenosyl-L-methionine → 4-Amino-2-methyl-5-phosphomethylpyrimidine + carbon monoxide + 5-Deoxyadenosine + Formate + 2 H+ + L-methionine | cytosol | - | 1169335.3.144_16.peg | -
THII: tRNA uracil 4-sulfurtransferase | Adenylyl-[ThiS protein] + S-sulfanylcysteine-[IscS protein] + NADPH ⇌ AMP + HS-[IscS protein] + NADP+ + Thiocarboxy-[ThiS protein] | cytosol | - | 1169335.3.1142_15.peg | -
DXYTST: Thiazole synthase | 1-deoxy-D-xylulose 5-phosphate + Iminoglycine + Thiocarboxy-[ThiS protein] ⇌ 2-[(2R,5Z)-2-Carboxy-4-methylthiazol-5(2H)-ylidene]ethyl phosphate + 2 H2O + H+ + [ThiS protein] | cytosol | - | 1169335.3.140.peg | -
THZPSN: thiazole phosphate synthesis | ATP + L-cysteine + 1-deoxy-D-xylulose 5-phosphate + L-tyrosine → 4-Hydroxy-benzyl alcohol + 4-Methyl-5-(2-phosphoethyl)-thiazole + L-alanine + AMP + CO2 + H2O + H+ + Diphosphate | cytosol | - | WP_000144575.1 and (WP_001166248.1 or WCY_RS23390) and unknown gene and WCY_RS23385 and unknown gene and WCY_RS23395 | -

Genes: WCY_RS23375, 1169335.3.144_16.peg, 1169335.3.140.peg, WP_001195616.1, WCY_RS09880, WCY_RS09885, 1169335.3.2969_18.peg, 1169335.3.1142_15.peg, WP_001350296.1, WP_000144575.1, WP_001166248.1, WCY_RS23390, WCY_RS23385, WCY_RS23395, WCY_RS15105, WP_001116598.1, WP_001237072.1, WP_071599929.1, WP_000766886.1, WCY_RS17545, WCY_RS18610, WP_000742109.1, WCY_RS23380, 1169335.3.143_5.peg